Thiamine metabolism in Acetobacter pasteurianus IFO 3283-12
Subsystem of Path2Models BMID000000141264, a genome-scale metabolic model of Acetobacter pasteurianus IFO 3283-12. It holds 9 reactions and 11 genes.
The model assigns no subsystems; reactions are grouped by the KEGG pathway of their KEGG reaction, so a group may be only a fragment of its pathway. Arrows are two-way because the pipeline did not curate directions.

1. glycine oxidase, EC 1.4.3.19
   2-iminoacetate <=> glycine  (intracellular)
   Genes: APA12_11000

2. L-cysteine:[ThiI] sulfurtransferase, EC 2.8.1.7
   L-cysteine zwitterion + [Enzyme]-cysteine <=> L-alanine zwitterion + [Enzyme]-S-sulfanylcysteine  (intracellular)
   Genes: APA12_16590 or APA12_26010 or APA12_26020

3. ATP:4-amino-2-methyl-5-phosphomethylpyrimidine phosphotransferase, EC 2.7.4.7
   2-Methyl-4-amino-5-hydroxymethylpyrimidine diphosphate + ADP <=> ATP + 4-amino-2-methyl-5-phosphonatomethylpyrimidine(2-)  (intracellular)
   Genes: APA12_13250

4. ATP:4-amino-5-hydroxymethyl-2-methylpyrimidine 5-phosphotransferase, EC 2.7.1.49
   H(+) + ADP + 4-amino-2-methyl-5-phosphonatomethylpyrimidine(2-) <=> ATP + 4-amino-5-hydroxymethyl-2-methylpyrimidine  (intracellular)
   Genes: APA12_13250

5. R03472
   4-amino-5-hydroxymethyl-2-methylpyrimidine <=> 5-amino-1-(5-phosphonato-D-ribosyl)imidazol-3-ium  (intracellular)
   Genes: APA12_25230

6. 2-methyl-4-amino-5-hydroxymethylpyrimidine-diphosphate:4-methyl-5-(2-phosphoethyl)-thiazole 2-methyl-4-aminopyridine-5-methenyltransferase, EC 2.5.1.3
   H(+) + 2-Methyl-4-amino-5-hydroxymethylpyrimidine diphosphate + 4-methyl-5-(2-phosphonatooxyethyl)thiazole(2-) <=> diphosphate(3-) + thiamine(1+) monophosphate(2-)  (intracellular)
   Genes: APA12_02610 or APA12_11030

7. ATP:thiamin-phosphate phosphotransferase, EC 2.7.4.16
   ATP + thiamine(1+) monophosphate(2-) <=> ADP + Thiamine diphosphate  (intracellular)
   Genes: APA12_12510

8. Thiamin diphosphate phosphohydrolase, EC 3.6.1.15
   H2O + Thiamine diphosphate <=> H(+) + thiamine(1+) monophosphate(2-) + phosphate  (intracellular)
   Genes: APA12_12510

9. 1-Deoxy-D-xylulose-5-phosphate pyruvate-lyase (carboxylating), EC 2.2.1.7
   H(+) + pyruvate + D-glyceraldehyde 3-phosphate <=> CO(2) + 1-deoxy-D-xylulose 5-phosphate(2-)  (intracellular)
   Genes: APA12_03970 or APA12_14940

Genes: APA12_12510, APA12_11000, APA12_16590, APA12_26010, APA12_26020, APA12_25230, APA12_13250, APA12_02610, APA12_11030, APA12_03970, APA12_14940